Exchange and demand reactions in Parahaemophilus parainfluenzae
Subsystem of 729.347 (emmamglass/PATHGENN), a genome-scale metabolic model of Parahaemophilus parainfluenzae. It holds 46 reactions.

Boundary reactions, extracellular, both ways: BIOT; L-Proline; Ca2+; L-Threonine; L-Isoleucine; L-Leucine; Mn2+; Na+; K+; Pyridoxol; L-Cysteine; L-Histidine; Cytosine; Folate; Nicotinamide; L-Tyrosine; Co2+; PAN; L-Tryptophan; Mg; L-Lysine; L-Arginine; Fe2+; Cl-; HYXN; Riboflavin; L-Glutamate; L-Valine; L-Methionine; Thyminose; Phosphate; L-Alanine; L-Asparagine; L-Aspartate; L-Glutamine; Glycine; L-Phenylalanine; L-Serine; D-Glucose.
Boundary reactions, cytosol, both ways: Sulfate; Oxaloacetate; Sulfite; H2CO3; N2; CoproporphyrinogenIII.
Boundary reactions, cytosol, leaves the system: Biomass.